# Nitrotoluene degradation - Burkholderia ambifaria MC40-6
KEGG pathway bac00633
Organism: Burkholderia ambifaria MC40-6 (Prokaryotes > Bacteria > Betaproteobacteria > Burkholderia)
Derived from the reference map by orthology, which does not show that the pathway is active here.
Class: Metabolism > Xenobiotics biodegradation and metabolism

[Reactions]
- Trinitrotoluene => 4-Hydroxylamino-2,6-dinitrotoluene. Trinitrotoluene + 2 NADPH + 2 H+ <=> 4-Hydroxylamino-2,6-dinitrotoluene + 2 NADP+ + H2O (R08014, EC 1.-.-.-). Catalysed by N-ethylmaleimide reductase: BamMC406_5299, BamMC406_5271, BamMC406_3425, BamMC406_5606.
- Trinitrotoluene => 4-Hydroxylamino-2,6-dinitrotoluene. Trinitrotoluene + 2 NADH + 2 H+ <=> 4-Hydroxylamino-2,6-dinitrotoluene + 2 NAD+ + H2O (R08017, EC 1.-.-.-). Catalysed by N-ethylmaleimide reductase: BamMC406_5299, BamMC406_5271, BamMC406_3425, BamMC406_5606.
- Trinitrotoluene => 2-Hydroxylamino-4,6-dinitrotoluene. Trinitrotoluene + 2 NADH + 2 H+ <=> 2-Hydroxylamino-4,6-dinitrotoluene + 2 NAD+ + H2O (R08042, EC 1.-.-.-). Catalysed by N-ethylmaleimide reductase: BamMC406_5299, BamMC406_5271, BamMC406_3425, BamMC406_5606.
